One subsystem of Phycisphaera-mikurensis (paromita98/RECONSTRUCTION-OF-GENOME-SCALE-METABOLIC-MODEL), a genome-scale metabolic model of Phycisphaera mikurensis: 4 reactions and 3 genes.

1. O3-acetyl-L-serine:hydrogen-sulfide 2-amino-2-carboxyethyltransferase, EC 2.5.1.47
   O-Acetyl-L-serine + H2S => Acetate + L-Cysteine  (cytosol)
   Genes: NC_017080_1_234616_235521
   KEGG R00897; MetaNetX MNXR97007

2. 3-Phospho-D-glycerate:NAD+ 2-oxidoreductase, EC 1.1.1.95
   NAD + 3-Phosphoglycerate <=> H+ + NADH + 3-Phosphonooxypyruvate  (cytosol)
   Genes: NC_017080_1_666674_668302
   KEGG R01513; MetaNetX MNXR102527

3. 3-Phosphoserine:2-oxoglutarate aminotransferase, EC 2.6.1.52
   2-Oxoglutarate + phosphoserine <=> L-Glutamate + 3-Phosphonooxypyruvate  (cytosol)
   Genes: NC_017080_1_2283149_2282079
   KEGG R04173; MetaNetX MNXR103225

4. O-Phospho-4-hydroxy-L-threonine:2-oxoglutarate aminotransferase, EC 2.6.1.52
   2-Oxoglutarate + 4-(Phosphonooxy)-threonine <=> L-Glutamate + 2-Oxo-3-hydroxy-4-phosphobutanoate  (cytosol)
   Genes: NC_017080_1_2283149_2282079
   KEGG R05085; MetaNetX MNXR102169

Genes: NC_017080_1_234616_235521, NC_017080_1_666674_668302, NC_017080_1_2283149_2282079

Subsystem: L-cysteine biosynthesis IX (Trichomonas vaginalis)